One subsystem of Lactobacillus brevis KB290 (Tjmoutinho/Lactobacillus), a genome-scale metabolic model of Levilactobacillus brevis KB290: 13 reactions and 8 genes.
The model file names no subsystems; reactions are grouped by the subsystem or pathway that their identifiers have in BiGG, VMH, KEGG or MetaCyc, so a group may be only a fragment of its pathway.

- UDP-glucose <=> UDP-galactose in the cytosol. UDPglucose 4-epimerase (EC 5.1.3.2), encoded by 1001583_._3_._peg_._1874.
- UTP + D-Galactose 1-phosphate <=> PPi + UDP-galactose in the cytosol. UTP:alpha-D-galactose-1-phosphate uridylyltransferase (EC 2.7.7.10), encoded by 1001583_._3_._peg_._1873.
- 6-Phospho-D-galactose <=> D-Tagatose 6-phosphate in the cytosol. D-Galactose 6-phosphate ketol-isomerase (EC 5.3.1.26), encoded by 1001583_._3_._peg_._1655.
- UTP + D-Tagatose 6-phosphate <=> UDP + H+ + D-Tagatose 1,6-biphosphate in the cytosol. UTP:D-Tagatose 6-phosphate 1-phosphotransferase (EC 2.7.1.11), encoded by 1001583_._3_._peg_._1449 or 1001583_._3_._peg_._1623.
- CTP + D-Tagatose 6-phosphate <=> H+ + CDP + D-Tagatose 1,6-biphosphate in the cytosol. CTP:D-Tagatose 6-phosphate 1-phosphotransferase (EC 2.7.1.11), encoded by 1001583_._3_._peg_._1449 or 1001583_._3_._peg_._1623.
- ATP + D-Tagatose 6-phosphate <=> ADP + H+ + D-Tagatose 1,6-biphosphate in the cytosol. ATP:D-tagatose-6-phosphate 1-phosphotransferase (EC 2.7.1.11, 2.7.1.144, 2.7.1.56), encoded by (1001583_._3_._peg_._1449 or 1001583_._3_._peg_._1623) or 1001583_._3_._peg_._1875.
- ITP + D-Tagatose 6-phosphate <=> H+ + IDP + D-Tagatose 1,6-biphosphate in the cytosol. ITP:D-Tagatose 6-phosphate 1-phosphotransferase (EC 2.7.1.11), encoded by 1001583_._3_._peg_._1449 or 1001583_._3_._peg_._1623.
- H2O + Stachyose => Galactose + Melitose in the cytosol. a-galactosidase (stachyose) (EC 3.2.1.22), encoded by 1001583_._3_._peg_._1674.
- H2O + Melibiose <=> D-Glucose + Galactose in the cytosol. melibiose galactohydrolase (EC 3.2.1.22), encoded by 1001583_._3_._peg_._1674.
- ATP + Galactose <=> ADP + H+ + D-Galactose 1-phosphate in the cytosol. ATP:D-galactose 1-phosphotransferase (EC 2.7.1.6), encoded by 1001583_._3_._peg_._1875.
- H2O + Melitose => Sucrose + Galactose in the cytosol. Raffinose galactohydrolase (EC 3.2.1.22), encoded by 1001583_._3_._peg_._1674.
- H2O + Sucrose => D-Glucose + D-Fructose in the cytosol. sucrose glucohydrolase (EC 3.2.1.10, 3.2.1.20, 3.2.1.48), encoded by 1001583_._3_._peg_._2224.
- H2O + Manninotriose => Galactose + Melibiose in the cytosol. rxn03838 (EC 3.2.1.22), encoded by 1001583_._3_._peg_._1674.

Genes: 1001583_._3_._peg_._1449, 1001583_._3_._peg_._1623, 1001583_._3_._peg_._1875, 1001583_._3_._peg_._1874, 1001583_._3_._peg_._2224, 1001583_._3_._peg_._1655, 1001583_._3_._peg_._1674, 1001583_._3_._peg_._1873

Subsystem: Galactose metabolism